One subsystem of 820.5511 (emmamglass/PATHGENN), a genome-scale metabolic model of Bacteroides uniformis: 3 reactions and 3 genes.
The model file names no subsystems; reactions are grouped by the subsystem or pathway that their identifiers have in BiGG, VMH, KEGG or MetaCyc, so a group may be only a fragment of its pathway.
Gene identifiers with a prefix, such as lagg:B0E33_10030, appear to be sequence matches in KEGG and can belong to other species.

- Benzamide + H2O -> Benzoate + NH3 in the cytosol. Acylamide aminohydrolase (EC 3.5.1.4), encoded by lagg:B0E33_10030.
- 4-Nitrophenyl phosphate + H2O <-> PNP + Phosphate in the cytosol. 4-Nitrophenylphosphatase (EC 3.1.3.1, 3.1.3.2, 3.1.3.41), encoded by halm:FCF25_07580.
- Vanillin + H2O + NAD <-> Vanillate + NADH + 2 H+ in the cytosol. vanillin:NAD oxidoreductase (EC 1.2.1.67), encoded by pstg:E8M01_18255.

Genes: lagg:B0E33_10030, halm:FCF25_07580, pstg:E8M01_18255

Subsystem: Aminobenzoate degradation